Cardiolipin Biosynthesis CL(i-15:0/18:0/i-18:0/a-25:0) (SMP0698654)

Organism: Rattus norvegicus
Category: Metabolite Pathway / Metabolic
Propagated by homology from SMP0240444

Summary
Cardiolipin (CL) is an important component of the inner mitochondrial membrane where it constitutes about 20% of the total lipid composition. It is essential for the optimal function of numerous enzymes that are involved in mitochondrial energy metabolism (Wikipedia). Cardiolipin biosynthesis occurs mainly in the mitochondria, but there also exists an alternative synthesis route for CDP-diacylglycerol that takes place in the endoplasmic reticulum. This second route may supplement this pathway. All membrane-localized enzymes are coloured dark green in the image. First, dihydroxyacetone phosphate (or glycerone phosphate) from glycolysis is used by the cytosolic enzyme glycerol-3-phosphate dehydrogenase [NAD(+)] to synthesize sn-glycerol 3-phosphate. Second, the mitochondrial outer membrane enzyme glycerol-3-phosphate acyltransferase esterifies an acyl-group to the sn-1 position of sn-glycerol 3-phosphate to form 1-acyl-sn-glycerol 3-phosphate (lysophosphatidic acid or LPA). Third, the enzyme 1-acyl-sn-glycerol-3-phosphate acyltransferase converts LPA into phosphatidic acid (PA or 1,2-diacyl-sn-glycerol 3-phosphate) by esterifying an acyl-group to the sn-2 position of the glycerol backbone. PA is then transferred to the inner mitochondrial membrane to continue cardiolipin synthesis. Fourth, magnesium-dependent phosphatidate cytidylyltransferase catalyzes the conversion of PA into CDP-diacylglycerol. Fifth, CDP-diacylglycerol--glycerol-3-phosphate 3-phosphatidyltransferase synthesizes phosphatidylglycerophosphate (PGP). Sixth, phosphatidylglycerophosphatase and protein-tyrosine phosphatase dephosphorylates PGP to form phosphatidylglycerol (PG). Last, cardiolipin synthase catalyzes the synthesis of cardiolipin by transferring a phosphatidyl group from a second CDP-diacylglycerol to PG. It requires a divalent metal cation cofactor.

References
PMID 15057822, PMID 22673903, PMID 15489334, PMID 15632090